Ubiquinone and other terpenoid-quinone biosynthesis - Enterobacter hormaechei subsp. hoffmannii ECNIH3
KEGG pathway ecla00130
Organism: Enterobacter hormaechei subsp. hoffmannii ECNIH3 (Prokaryotes > Bacteria > Enterobacteria > Enterobacter)
The steps and any description are KEGG's general ones. This genome's genes are matched to them by orthology.
Class: Metabolism > Metabolism of cofactors and vitamins

Ubiquinone (UQ), also called coenzyme Q, and plastoquinone (PQ) are electron carriers in oxidative phosphorylation and photosynthesis, respectively. The quinoid nucleus of ubiquinone is derived from the shikimate pathway; 4-hydroxybenzoate is directly formed from chorismate in bacteria, while it can be formed from either chorismate or tyrosine in yeast. The following biosynthesis of terpenoid moiety involves reactions of prenylation, decarboxylation, and three hydroxylations alternating with three methylations. The order of these reactions are somewhat different between bacteria and yeast. Phylloquinone (vitamin K1), menaquinone (vitamin K2), and tocopherol (vitamin E) are fat-soluble vitamins. Phylloquinone is a compound present in all photosynthetic plants serving as a cofactor for photosystem I-mediated electron transport. Menaquinone is an obligatory component of the electron-transfer pathway in bacteria.

## Menaquinone biosynthesis, chorismate (+ polyprenyl-PP) => menaquinol (module M00116, complete in this genome)
Step 1: Chorismate <=> Isochorismate (R01717, EC 5.4.4.2). Catalysed by isochorismate synthase: ECNIH3_05810; menaquinone-specific isochorismate synthase: ECNIH3_14965.
Step 2: Isochorismate => 2-Succinyl-5-enolpyruvyl-6-hydroxy-3-cyclohexene-1-carboxylate. Isochorismate + 2-Oxoglutarate <=> 2-Succinyl-5-enolpyruvyl-6-hydroxy-3-cyclohexene-1-carboxylate + CO2 (R08165, EC 2.2.1.9). Catalysed by 2-succinyl-5-enolpyruvyl-6-hydroxy-3-cyclohexene-1-carboxylate synthase: ECNIH3_14960.
Step 3: 2-Succinyl-5-enolpyruvyl-6-hydroxy-3-cyclohexene-1-carboxylate => (1R,6R)-6-Hydroxy-2-succinylcyclohexa-2,4-diene-1-carboxylate. 2-Succinyl-5-enolpyruvyl-6-hydroxy-3-cyclohexene-1-carboxylate <=> (1R,6R)-6-Hydroxy-2-succinylcyclohexa-2,4-diene-1-carboxylate + Pyruvate (R08166, EC 4.2.99.20). Catalysed by 2-succinyl-6-hydroxy-2,4-cyclohexadiene-1-carboxylate synthase: ECNIH3_14955.
Step 4: (1R,6R)-6-Hydroxy-2-succinylcyclohexa-2,4-diene-1-carboxylate => 2-Succinylbenzoate. 2-Succinylbenzoate + H2O <=> (1R,6R)-6-Hydroxy-2-succinylcyclohexa-2,4-diene-1-carboxylate (R04031, EC 4.2.1.113). Catalysed by o-succinylbenzoate synthase: ECNIH3_14945.
Step 5: 2-Succinylbenzoate => 2-Succinylbenzoyl-CoA. ATP + 2-Succinylbenzoate + CoA <=> AMP + Diphosphate + 2-Succinylbenzoyl-CoA (R04030, EC 6.2.1.26). Catalysed by o-succinylbenzoate---CoA ligase: ECNIH3_14940.
Step 6: 2-Succinylbenzoyl-CoA <=> 1,4-Dihydroxy-2-naphthoyl-CoA. 2-Succinylbenzoyl-CoA <=> 1,4-Dihydroxy-2-naphthoyl-CoA + H2O (R07263, EC 4.1.3.36). Catalysed by naphthoate synthase: ECNIH3_14950.
Step 7: 1,4-Dihydroxy-2-naphthoyl-CoA => 1,4-Dihydroxy-2-naphthoate. 1,4-Dihydroxy-2-naphthoyl-CoA + H2O <=> 1,4-Dihydroxy-2-naphthoate + CoA (R07262, EC 3.1.2.28). Catalysed by 1,4-dihydroxy-2-naphthoyl-CoA hydrolase: ECNIH3_08990.
Step 8: 1,4-Dihydroxy-2-naphthoate + all-trans-Polyprenyl diphosphate => Demethylmenaquinol. all-trans-Polyprenyl diphosphate + 1,4-Dihydroxy-2-naphthoate <=> Demethylmenaquinol + Diphosphate + CO2 (R10757, EC 2.5.1.74). Catalysed by 1,4-dihydroxy-2-naphthoate polyprenyltransferase: ECNIH3_21555.
Step 9: Demethylmenaquinol => Menaquinol. Demethylmenaquinol + S-Adenosyl-L-methionine <=> Menaquinol + S-Adenosyl-L-homocysteine (R09736, EC 2.1.1.163). Catalysed by demethylmenaquinone methyltransferase / 2-methoxy-6-polyprenyl-1,4-benzoquinol methylase: ubiE (ECNIH3_01195).

## Ubiquinone biosynthesis, prokaryotes, chorismate (+ polyprenyl-PP) => ubiquinol (module M00117, complete in this genome)
Step 1: Chorismate <=> 4-Hydroxybenzoate. 4-Hydroxybenzoate + Pyruvate <=> Chorismate (R01302, EC 4.1.3.40). Catalysed by chorismate lyase: ubiC (ECNIH3_01655).
Step 2: 4-Hydroxybenzoate + all-trans-Polyprenyl diphosphate => 4-Hydroxy-3-polyprenylbenzoate. all-trans-Polyprenyl diphosphate + 4-Hydroxybenzoate <=> 4-Hydroxy-3-polyprenylbenzoate + Diphosphate (R05000, EC 2.5.1.39). Catalysed by 4-hydroxybenzoate polyprenyltransferase: ubiA (ECNIH3_01660).
Step 3: 4-Hydroxy-3-polyprenylbenzoate => 2-Polyprenylphenol. 2-Polyprenylphenol + CO2 <=> 4-Hydroxy-3-polyprenylbenzoate (R04985, EC 4.1.1.98). Catalysed by 4-hydroxy-3-polyprenylbenzoate decarboxylase: ECNIH3_01235; flavin prenyltransferase: ECNIH3_15190, ECNIH3_16960.
Step 4: 2-Polyprenylphenol => 2-Polyprenyl-6-hydroxyphenol. 2-Polyprenylphenol + NADPH + H+ + Oxygen <=> 2-Polyprenyl-6-hydroxyphenol + NADP+ + H2O (R08768, EC 1.14.13.240). Catalysed by 2-polyprenylphenol 6-hydroxylase: ECNIH3_17830.
Step 5: 2-Polyprenyl-6-hydroxyphenol => 2-Polyprenyl-6-methoxyphenol. 2-Polyprenyl-6-hydroxyphenol + S-Adenosyl-L-methionine <=> 2-Polyprenyl-6-methoxyphenol + S-Adenosyl-L-homocysteine (R08769, EC 2.1.1.222). Catalysed by 2-polyprenyl-6-hydroxyphenyl methylase / 3-demethylubiquinone-9 3-methyltransferase: ECNIH3_14860.
Step 6: 2-Polyprenyl-6-methoxyphenol => 2-Methoxy-6-all-trans-polyprenyl-1,4-benzoquinol. 2-Polyprenyl-6-methoxyphenol + Oxygen <=> 2-Methoxy-6-all-trans-polyprenyl-1,4-benzoquinol + H2O (R12658, EC 1.14.13.-). Catalysed by 2-octaprenyl-6-methoxyphenol hydroxylase: ECNIH3_17835.
Step 7: 2-Methoxy-6-all-trans-polyprenyl-1,4-benzoquinol => 5-Methoxy-2-methyl-3-(all-trans-polyprenyl)benzene-1,4-diol. S-Adenosyl-L-methionine + 2-Methoxy-6-all-trans-polyprenyl-1,4-benzoquinol <=> S-Adenosyl-L-homocysteine + 5-Methoxy-2-methyl-3-(all-trans-polyprenyl)benzene-1,4-diol (R09737, EC 2.1.1.201). Catalysed by demethylmenaquinone methyltransferase / 2-methoxy-6-polyprenyl-1,4-benzoquinol methylase: ubiE.
Step 8: 5-Methoxy-2-methyl-3-(all-trans-polyprenyl)benzene-1,4-diol => 3-Demethylubiquinol. 5-Methoxy-2-methyl-3-(all-trans-polyprenyl)benzene-1,4-diol + Reduced acceptor + Oxygen <=> 3-Demethylubiquinol + Acceptor + H2O (R12067, EC 1.14.99.60). Catalysed by 3-demethoxyubiquinol 3-hydroxylase: ubiF (ECNIH3_06180).
Step 9: 3-Demethylubiquinol => Ubiquinol. S-Adenosyl-L-methionine + 3-Demethylubiquinol <=> S-Adenosyl-L-homocysteine + Ubiquinol (R12657, EC 2.1.1.64). Catalysed by 2-polyprenyl-6-hydroxyphenyl methylase / 3-demethylubiquinone-9 3-methyltransferase: ECNIH3_14860.

## Ubiquinone biosynthesis, O2-independent, prokaryotes, chorismate (+ polyprenyl-PP) => ubiquinol (module M00989, complete in this genome)
Step 1: Chorismate <=> 4-Hydroxybenzoate. Reaction R01302 (ubiC), as in step 1 of module M00117.
Step 2: 4-Hydroxybenzoate + all-trans-Polyprenyl diphosphate => 4-Hydroxy-3-polyprenylbenzoate. Reaction R05000 (ubiA), as in step 2 of module M00117.
Step 3: 4-Hydroxy-3-polyprenylbenzoate => 2-Polyprenylphenol. Reaction R04985 (ECNIH3_01235, ECNIH3_15190, ECNIH3_16960), as in step 3 of module M00117.
Step 4: 2-Polyprenylphenol => 2-Polyprenyl-6-hydroxyphenol. 2-Polyprenylphenol + Prephenate + Acceptor <=> 2-Polyprenyl-6-hydroxyphenol + Phenylpyruvate + CO2 + Reduced acceptor (R13439, EC 1.97.1.15). Catalysed by 2-(all-trans-polyprenyl)phenol 6-hydroxylase (prephenate) UbiU: ECNIH3_19290; 2-(all-trans-polyprenyl)phenol 6-hydroxylase (prephenate) UbiV: ECNIH3_19295.
Step 5: 2-Polyprenyl-6-hydroxyphenol => 2-Polyprenyl-6-methoxyphenol. Reaction R08769 (ECNIH3_14860), as in step 5 of module M00117.
Step 6: 2-Polyprenyl-6-methoxyphenol => 2-Methoxy-6-all-trans-polyprenyl-1,4-benzoquinol. 2-Polyprenyl-6-methoxyphenol + Prephenate + Acceptor <=> 2-Methoxy-6-all-trans-polyprenyl-1,4-benzoquinol + Phenylpyruvate + CO2 + Reduced acceptor (R13440, EC 1.97.1.15). Catalysed by 2-(all-trans-polyprenyl)phenol 6-hydroxylase (prephenate) UbiU: ECNIH3_19290; 2-(all-trans-polyprenyl)phenol 6-hydroxylase (prephenate) UbiV: ECNIH3_19295.
Step 7: 2-Methoxy-6-all-trans-polyprenyl-1,4-benzoquinol => 5-Methoxy-2-methyl-3-(all-trans-polyprenyl)benzene-1,4-diol. Reaction R09737 (ubiE), as in step 7 of module M00117.
Step 8: 5-Methoxy-2-methyl-3-(all-trans-polyprenyl)benzene-1,4-diol => 3-Demethylubiquinol. 5-Methoxy-2-methyl-3-(all-trans-polyprenyl)benzene-1,4-diol + Prephenate + Acceptor <=> 3-Demethylubiquinol + Phenylpyruvate + CO2 + Reduced acceptor (R13441, EC 1.97.1.15). Catalysed by 2-(all-trans-polyprenyl)phenol 6-hydroxylase (prephenate) UbiU: ECNIH3_19290; 2-(all-trans-polyprenyl)phenol 6-hydroxylase (prephenate) UbiV: ECNIH3_19295.
Step 9: 3-Demethylubiquinol => Ubiquinol. Reaction R12657 (ECNIH3_14860), as in step 9 of module M00117.

## Further reactions
  Phylloquinone => Phylloquinol. Phylloquinone + NADH + H+ <=> Phylloquinol + NAD+ (R03816, EC 1.6.5.2). Catalysed by NAD(P)H dehydrogenase (quinone): ECNIH3_07825; NAD(P)H dehydrogenase (quinone): ECNIH3_02445.
  Links 2-Polyprenyl-3-methyl-6-methoxy-1,4-benzoquinone and 2-Polyprenyl-3-methyl-5-hydroxy-6-methoxy-1,4-benzoquinone. 2-Polyprenyl-3-methyl-6-methoxy-1,4-benzoquinone + Reduced acceptor + Oxygen <=> 2-Polyprenyl-3-methyl-5-hydroxy-6-methoxy-1,4-benzoquinone + Acceptor + H2O (R08775, EC 1.14.13.-). Catalysed by 3-demethoxyubiquinol 3-hydroxylase: ubiF.
  Menaquinone => Menaquinol. Menaquinone + H+ + NADH <=> Menaquinol + NAD+ (R02964, EC 1.6.5.2). Catalysed by NAD(P)H dehydrogenase (quinone): ECNIH3_07825; NAD(P)H dehydrogenase (quinone): ECNIH3_02445.
  2-Polyprenyl-6-methoxyphenol + Oxygen <=> 2-Polyprenyl-6-methoxy-1,4-benzoquinone + H2O (R08773, EC 1.14.13.-). Catalysed by 2-octaprenyl-6-methoxyphenol hydroxylase: ECNIH3_17835.
  2-Polyprenyl-6-methoxy-1,4-benzoquinone + S-Adenosyl-L-methionine <=> 2-Polyprenyl-3-methyl-6-methoxy-1,4-benzoquinone + S-Adenosyl-L-homocysteine (R08774). Catalysed by demethylmenaquinone methyltransferase / 2-methoxy-6-polyprenyl-1,4-benzoquinol methylase: ubiE.

## Other genes on the map
  ECNIH3_19285: hypothetical protein [K24843]

## Compounds on the reference map, across all species
L-Tyrosine; 4-Hydroxybenzoate; p-Coumaroyl-CoA; Chorismate; Geranyl diphosphate; Geranylgeranyl diphosphate; Ubiquinol; trans-Cinnamate; Homogentisate; 4-Coumarate; Menaquinone; Isochorismate; 3-(4-Hydroxyphenyl)pyruvate; Phylloquinone; alpha-Tocopherol; gamma-Tocopherol; 2-Succinylbenzoate; 4-Hydroxybenzoyl-CoA; 2-Succinylbenzoyl-CoA; Phylloquinol; 1,4-Dihydroxy-2-naphthoate; (R)-3-(4-Hydroxyphenyl)lactate; 4-(beta-D-Glucosyloxy)benzoate; all-trans-Nonaprenyl diphosphate; Phytyl diphosphate; 2-Polyprenylphenol; (1R,6R)-6-Hydroxy-2-succinylcyclohexa-2,4-diene-1-carboxylate; Menaquinol; all-trans-Polyprenyl diphosphate; 4-Hydroxy-3-polyprenylbenzoate; Vitamin K1 epoxide; Spirodilactone; Geranylhydroquinone; 2-Phytyl-1,4-naphthoquinone; delta-Tocopherol; beta-Tocopherol; alpha-Tocotrienol; beta-Tocotrienol; gamma-Tocotrienol; delta-Tocotrienol; 1,4-Dihydroxy-2-naphthoyl-CoA; 2-Methyl-6-phytylquinol; 2,3-Dimethyl-5-phytylquinol; 2-Succinyl-5-enolpyruvyl-6-hydroxy-3-cyclohexene-1-carboxylate; Plastoquinol-9; Futalosine; Dehypoxanthine futalosine; Cyclic dehypoxanthine futalosine; 1,4-Dihydroxy-6-naphthoate; Shikonin; 2-Polyprenyl-6-hydroxyphenol; 2-Polyprenyl-6-methoxyphenol; 3,4-Dihydroxy-5-polyprenylbenzoate; 3-Methoxy-4-hydroxy-5-polyprenylbenzoate; 2-Methyl-6-solanyl-1,4-benzoquinol; Geranyl-hydroxybenzoate; 3''-Hydroxy-geranylhydroquinone; Deoxyshikonin; Dihydroechinofuran; Dihydroshikonofuran; Demethylmenaquinol; 2-Methoxy-6-all-trans-polyprenyl-1,4-benzoquinol; 5-Methoxy-2-methyl-3-(all-trans-polyprenyl)benzene-1,4-diol; 2,3-Epoxymenaquinone; 6-Geranylgeranyl-2-methylbenzene-1,4-diol; 6-Geranylgeranyl-2,3-dimethylbenzene-1,4-diol; 3-[(1-Carboxyvinyl)oxy]benzoate; 6-Amino-6-deoxyfutalosine; Demethylphylloquinol; 3-Demethylubiquinol; 2-Carboxy-1,4-naphthoquinone

## Modules complete in this genome
  Menaquinone biosynthesis, chorismate (+ polyprenyl-PP) => menaquinol (M00116)
  Ubiquinone biosynthesis, prokaryotes, chorismate (+ polyprenyl-PP) => ubiquinol (M00117)
  Ubiquinone biosynthesis, O2-independent, prokaryotes, chorismate (+ polyprenyl-PP) => ubiquinol (M00989)

## Related pathways
  Oxidative phosphorylation; Phenylalanine, tyrosine and tryptophan biosynthesis; Terpenoid backbone biosynthesis
